1163739.3 (emmamglass/PATHGENN): Glycerophospholipid metabolism
Organism: Helicobacter pylori Shi417
15 reactions and 10 genes.
The model file names no subsystems; reactions are grouped by the subsystem or pathway that their identifiers have in BiGG, VMH, KEGG or MetaCyc, so a group may be only a fragment of its pathway.
The model names genes by KEGG entries, such as hmr:Hipma_0927. These are probably homologs, not this organism's own genes.

- Lecithin + H2O ⇌ Choline + H+ + 1,2-diacyl-sn-glycerol 3-phosphate in the cytosol. Phosphatidylcholine phosphatidohydrolase (EC 3.1.4.4), encoded by hmr:Hipma_0927.
- Phosphatidylethanolamine + H2O ⇌ 1,2-diacyl-sn-glycerol 3-phosphate + H+ + Aminoethanol in the cytosol. Phosphatidylethanolamine phosphatidohydrolase (EC 3.1.4.4), encoded by hmr:Hipma_0927.
- CDP-diacylglycerol + H2O ⇌ CMP + 2 H+ + 1,2-diacyl-sn-glycerol 3-phosphate in the cytosol. CDPdiacylglycerol phosphatidylhydrolase (EC 3.6.1.26), encoded by hhr:HPSH417_04250.
- CTP + 1,2-diacyl-sn-glycerol 3-phosphate ⇌ PPi + CDP-diacylglycerol in the cytosol. CTP:phosphatidate cytidyltransferase (EC 2.7.7.41), encoded by hhr:HPSH417_01080.
- Glycerol-3-phosphate + CDP-diacylglycerol ⇌ CMP + H+ + Phosphatidylglycerophosphate in the cytosol. CDPdiacylglycerol:sn-glycerol-3-phosphate 3-phosphatidyltransferase (EC 2.7.8.5), encoded by hhr:HPSH417_02150.
- Phosphatidylglycerophosphate + H2O ⇌ Phosphatidylglycerol + Phosphate in the cytosol. Phosphatidylglycerophosphate phosphohydrolase (EC 3.1.3.27), encoded by hhr:HPSH417_03550.
- 2 Phosphatidylglycerol ⇌ Glycerol + Cardiolipin in the cytosol. cardiolipin synthase (EC 2.7.8.-), encoded by acit:HPK19_19135.
- Glycerol-3-phosphate + NAD ⇌ NADH + H+ + Glycerone-phosphate in the cytosol. 1.1.1.8-RXN (EC 1.1.1.94), encoded by hhq:HPSH169_04890.
- NADP + Glycerol-3-phosphate ⇌ NADPH + H+ + Glycerone-phosphate in the cytosol. Glycerol-3-Phosphate Dehydrogenase (Nad(P)+)-(Nadp) (EC 1.1.1.94), encoded by hhq:HPSH169_04890.
- H2O + Lecithin ⇌ 2-Lysolecithin + Fatty acid + H+ in the cytosol. Phosphatidylcholine 2-acylhydrolase (EC 3.1.1.4), encoded by hhr:HPSH417_02380.
- H2O + Lecithin ⇌ 3-Lysolecithin + H+ + Fatty acid in the cytosol. Phosphatidylcholine 1-acylhydrolase (EC 3.1.1.32), encoded by hhr:HPSH417_02380.
- ps_BS + H2O ⇌ 2-Acyl-sn-glycero-3-phosphoserine + Carboxylic acid + H+ in the cytosol. Phosphatidylserine 1-acylhydrolase (EC 3.1.1.32), encoded by hhr:HPSH417_02380.
- H2O + Phosphatidylethanolamine ⇌ L-2-Lysophosphatidylethanolamine + Carboxylic acid + H+ in the cytosol. Phosphatidylethanolamine 2-acylhydrolase (EC 3.1.1.4), encoded by hhr:HPSH417_02380.
- H2O + Phosphatidylethanolamine ⇌ L-1-Lysophosphatidylethanolamine + Carboxylic acid + H+ in the cytosol. Phosphatidylethanolamine 1-acylhydrolase (EC 3.1.1.32), encoded by hhr:HPSH417_02380.
- H+ + ps_BS ⇌ CO2 + Phosphatidylethanolamine in the cytosol. Phsophatidyl-L-serine carboxy-lyase (EC 4.1.1.65), encoded by lbj:LBJ_1632 or hhq:HPSH169_06750.

Genes: hmr:Hipma_0927, hhr:HPSH417_04250, hhq:HPSH169_04890, hhr:HPSH417_02380, hhr:HPSH417_01080, hhr:HPSH417_03550, lbj:LBJ_1632, hhq:HPSH169_06750, acit:HPK19_19135, hhr:HPSH417_02150